One subsystem of SRR9274702.asm1 (Gibbons-Lab/2021_microbiome_course_data), a genome-scale metabolic model of an organism or community that the file does not name: 13 reactions and 13 genes.
The model file names no subsystems; reactions are grouped by the subsystem or pathway that their identifiers have in BiGG, VMH, KEGG or MetaCyc, so a group may be only a fragment of its pathway.

1. Folate reductase, EC 1.5.1.3
   Folate + Nicotinamide adenine dinucleotide phosphate - reduced + H+ → 7,8-Dihydrofolate + Nicotinamide adenine dinucleotide phosphate  (cytosol)
   Genes: k141_47_70

2. Formate-tetrahydrofolate ligase, EC 6.3.4.3
   ATP + Formate + 5,6,7,8-Tetrahydrofolate → 10-Formyltetrahydrofolate + ADP + Phosphate  (cytosol)
   Genes: k141_53_162 or k141_55_11

3. Methenyltetrahydrofolate cyclohydrolase, EC 1.5.1.15, 3.5.4.9
   H2O + 5,10-Methenyltetrahydrofolate ⇌ 10-Formyltetrahydrofolate + H+  (cytosol)
   Genes: k141_53_162 or k141_55_11

4. Glycolaldehyde dehydrogenase, EC 1.2.1.21
   Glycolaldehyde + H2O + Nicotinamide adenine dinucleotide → Glycolate + 2 H+ + Nicotinamide adenine dinucleotide - reduced  (cytosol)
   Genes: k141_53_31

5. Glycine Cleavage System, EC 1.4.4.2, 1.8.1.4, 2.1.2.10
   Glycine + Nicotinamide adenine dinucleotide + 5,6,7,8-Tetrahydrofolate → CO2 + 5,10-Methylenetetrahydrofolate + Nicotinamide adenine dinucleotide - reduced + Ammonium  (cytosol)
   Genes: k141_53_83 or (k141_40_17 and k141_47_108) or (k141_40_17 and k141_53_83)

6. Methylenetetrahydrofolate dehydrogenase (NADP), EC 1.5.1.5
   5,10-Methylenetetrahydrofolate + Nicotinamide adenine dinucleotide phosphate ⇌ 5,10-Methenyltetrahydrofolate + Nicotinamide adenine dinucleotide phosphate - reduced  (cytosol)
   Genes: k141_53_162 or k141_55_11

7. Methenyltetrahydrofolate cyclohydrolase, EC 1.5.1.15, 3.5.4.9
   H2O + 5,10-Methenyltetrahydrofolate → 10-Formyltetrahydrofolate + H+  (cytosol)
   Genes: k141_53_162

8. Tetrahydrofolate aminomethyltransferase, EC 2.1.2.10
   H2O + 5,10-Methenyltetrahydrofolate → 5-Formyltetrahydrofolate + H+  (cytosol)
   Genes: k141_53_124

9. 5 formethyltetrahydrofolate cyclo ligase, EC 6.3.3.2
   5-Formyltetrahydrofolate + ATP → ADP + 5,10-Methenyltetrahydrofolate + Phosphate  (cytosol)
   Genes: k141_47_182

10. Methylenetetrahydrofolate dehydrogenase  NAD, EC 1.5.1.15
   5,10-Methylenetetrahydrofolate + Nicotinamide adenine dinucleotide → 5,10-Methenyltetrahydrofolate + Nicotinamide adenine dinucleotide - reduced  (cytosol)
   Genes: k141_53_162

11. 5 10 methylenetetrahydrofolatereductase  NADPH, EC 1.5.1.20
   2 H+ + 5,10-Methylenetetrahydrofolate + Nicotinamide adenine dinucleotide phosphate - reduced → 5-Methyltetrahydrofolate + Nicotinamide adenine dinucleotide phosphate  (cytosol)
   Genes: k141_69_48

12. 2-amino-4-hydroxy-6-hydroxymethyldihydropteridine diphosphokinase
   2 Amino 4 hydroxy 6 hydroxymethyl 7 8 dihydropteridine + ATP → 2 Amino 4 hydroxy 6 hydroxymethyl 7 8 dihydropteridine diphosphate + AMP + H+  (cytosol)
   Genes: k141_47_50 or k141_47_52

13. Dihydropteroate synthase, EC 2.5.1.15
   2 Amino 4 hydroxy 6 hydroxymethyl 7 8 dihydropteridine diphosphate + 4-Aminobenzoate → Dihydropteroate + Diphosphate  (cytosol)
   Genes: k141_47_51

Subsystem: Folate Metabolism